One subsystem of 2016_01_12_model (marichards/methanococcus), a genome-scale metabolic model of an organism or community that the file does not name: 13 reactions and 1 gene.

reaction | equation | compartment | EC | gene rule | PMID
5-methyl-hexanoyl-ACP:malonyl-[acyl-carrier-protein] C-acyltransferase (decarboxylating) | H+ + 5-methyl-hexanoyl-ACP + Malonyl-acyl-carrierprotein- → CO2 + ACP + 7-methyl-3-oxo-octanoyl-ACP | cytosol | 2.3.1.0 | mmp1211 | -
4-methyl-3-oxo-hexanoyl-ACP:malonyl-[acyl-carrier-protein] C-acyltransferase (decarboxylating) | H+ + Malonyl-acyl-carrierprotein- + 2-methylbutyryl-ACP → CO2 + ACP + 4-methyl-3-oxo-hexanoyl-ACP | cytosol | 2.3.1.0 | mmp1211 | -
9-methyl-decanoyl-ACP:malonyl-[acyl-carrier-protein] C-acyltransferase (decarboxylating) | H+ + Malonyl-acyl-carrierprotein- + 9-methyl-decanoyl-ACP → CO2 + ACP + 11-methyl-3-oxo-dodecanoyl-ACP | cytosol | 2.3.1.0 | mmp1211 | -
12-methyl-tetra-decanoyl-ACP:malonyl-[acyl-carrier-protein] C-acyltransferase (decarboxylating) | H+ + Malonyl-acyl-carrierprotein- + 12-methyl-tetra-decanoyl-ACP → CO2 + ACP + 14-methyl-3-oxo-hexa-decanoyl-ACP | cytosol | 2.3.1.0 | mmp1211 | -
8-methyl-decanoyl-ACP:malonyl-[acyl-carrier-protein] C-acyltransferase (decarboxylating) | H+ + Malonyl-acyl-carrierprotein- + 8-methyl-decanoyl-ACP → CO2 + ACP + 10-methyl-3-oxo-dodecanoyl-ACP | cytosol | 2.3.1.0 | mmp1211 | -
3-methylbutanoyl-ACP:malonyl-[acyl-carrier-protein] C-acyltransferase (decarboxylating) | H+ + Malonyl-acyl-carrierprotein- + isovaleryl-ACP → CO2 + ACP + 5-methyl-3-oxo-hexanoyl-ACP | cytosol | 2.3.1.0 | mmp1211 | -
11-methyl-dodecanoyl-ACP:malonyl-[acyl-carrier-protein] C-acyltransferase (decarboxylating) | H+ + Malonyl-acyl-carrierprotein- + 11-methyl-dodecanoyl-ACP → CO2 + ACP + 13-methyl-3-oxo-tetra-decanoyl-ACP | cytosol | 2.3.1.0 | mmp1211 | -
13-methyl-tetra-decanoyl-ACP:malonyl-[acyl-carrier-protein] C-acyltransferase (decarboxylating) | H+ + Malonyl-acyl-carrierprotein- + 13-methyl-tetra-decanoyl-ACP → CO2 + ACP + 15-methyl-3-oxo-hexa-decanoyl-ACP | cytosol | 2.3.1.0 | mmp1211 | -
7-methyl-octanoyl-ACP:malonyl-[acyl-carrier-protein] C-acyltransferase (decarboxylating) | H+ + Malonyl-acyl-carrierprotein- + 7-methyl-octanoyl-ACP → CO2 + ACP + 9-methyl-3-oxo-decanoyl-ACP | cytosol | 2.3.1.0 | mmp1211 | -
6-methyl-octanoyl-ACP:malonyl-[acyl-carrier-protein] C-acyltransferase (decarboxylating) | H+ + Malonyl-acyl-carrierprotein- + 6-methyl-octanoyl-ACP → CO2 + ACP + 8-methyl-3-oxo-decanoyl-ACP | cytosol | 2.3.1.0 | mmp1211 | -
CoA:apo-[acyl-carrier-protein] pantetheinephosphotransferase | CoA + apo-ACP → ACP + Adenosine 3-5-bisphosphate | cytosol | 2.7.8.7 | - | -
10-methyl-dodecanoyl-ACP:malonyl-[acyl-carrier-protein] C-acyltransferase (decarboxylating) | H+ + Malonyl-acyl-carrierprotein- + 10-methyl-dodecanoyl-ACP → CO2 + ACP + 12-methyl-3-oxo-tetra-decanoyl-ACP | cytosol | 2.3.1.0 | mmp1211 | -
4-methyl-hexanoyl-ACP:malonyl-[acyl-carrier-protein] C-acyltransferase (decarboxylating) | H+ + Malonyl-acyl-carrierprotein- + 4-methyl-hexanoyl-ACP → CO2 + ACP + 6-methyl-3-oxo-octanoyl-ACP | cytosol | 2.3.1.0 | mmp1211 | -

Subsystem: Fatty Acid Biosynthesis